Glycerophospholipid metabolism in Stenotrophomonas maltophilia
Subsystem of 40324.967 (emmamglass/ProbioticsAndWomensHealth), a genome-scale metabolic model of Stenotrophomonas maltophilia. It holds 26 reactions and 23 genes.
The model file names no subsystems; reactions are grouped by the subsystem or pathway that their identifiers have in BiGG, VMH, KEGG or MetaCyc, so a group may be only a fragment of its pathway.
Gene identifiers with a prefix, such as smt:Smal_2859, appear to be sequence matches in KEGG and can belong to other species.

- H+ + ps_BS <-> CO2 + Phosphatidylethanolamine in the cytosol. Phsophatidyl-L-serine carboxy-lyase (EC 4.1.1.65), encoded by smt:Smal_2859 or lst:LSS_02669.
- Phosphatidylethanolamine + H2O <-> Phosphoethanolamine + H+ + 1,2-Diacyl-sn-glycerol in the cytosol. Phosphatidylethanolamine Ethanolaminephosphohydrolase (EC 3.1.4.3), encoded by smz:SMD_1690.
- Phosphatidylglycerol + H2O <-> Glycerol-3-phosphate + H+ + 1,2-Diacyl-sn-glycerol in the cytosol. Phosphatidylglycerol cholinephosphohydrolase (EC 3.1.4.3), encoded by smz:SMD_1690.
- CDP-diacylglycerol + Glycerol-3-phosphate <-> Phosphatidylglycerophosphate + CMP + H+ in the cytosol. CDPdiacylglycerol:sn-glycerol-3-phosphate 3-phosphatidyltransferase (EC 2.7.8.5), encoded by sml:Smlt1646 or smt:Smal_3660.
- H2O + Phosphatidylglycerophosphate <-> Phosphate + Phosphatidylglycerol in the cytosol. Phosphatidylglycerophosphate phosphohydrolase (EC 3.1.3.27), encoded by buj:BurJV3_3750 or vsc:VSVS12_03341.
- 2 Phosphatidylglycerol <-> Cardiolipin + Glycerol in the cytosol. cardiolipin synthase (EC 2.7.8.-), encoded by sten:CCR98_00060 or smz:SMD_4129 or gmr:GmarT_35640 or spau:DRN02_012780 or xph:XppCFBP6546_13635.
- NAD + Glycerol-3-phosphate <-> NADH + H+ + Glycerone-phosphate in the cytosol. 1.1.1.8-RXN (EC 1.1.1.94), encoded by smz:SMD_0126.
- NADP + Glycerol-3-phosphate <-> NADPH + H+ + Glycerone-phosphate in the cytosol. Glycerol-3-Phosphate Dehydrogenase (Nad(P)+)-(Nadp) (EC 1.1.1.94), encoded by smz:SMD_0126.
- H2O + Phosphatidylethanolamine <-> L-2-Lysophosphatidylethanolamine + Carboxylic acid + H+ in the cytosol. Phosphatidylethanolamine 2-acylhydrolase (EC 3.1.1.4), encoded by smz:SMD_2796.
- L-1-Lysophosphatidylethanolamine + H2O <-> Glycerophosphoethanolamine + Carboxylic acid + H+ in the cytosol. L-2-Lysophosphatidylethanolamine aldehydohydrolase (EC 3.1.1.5), encoded by dal:Dalk_2094.
- L-2-Lysophosphatidylethanolamine + H2O <-> Carboxylic acid + H+ + Glycerophosphoethanolamine in the cytosol. 1-Acyl-sn-glycero-3-phosphoethanolamine aldehydohydrolase (EC 3.1.1.5), encoded by dal:Dalk_2094.
- 2-Lysolecithin + H2O <-> Carboxylic acid + H+ + Glycerophosphocholine in the cytosol. 2-Lysophosphatidylcholine Acylhydrolase (EC 3.1.1.5), encoded by dal:Dalk_2094.
- H2O + ps_BS <-> 2-Acyl-sn-glycero-3-phosphoserine + Carboxylic acid + H+ in the cytosol. Phosphatidylserine 1-acylhydrolase (EC 3.1.1.32), encoded by smz:SMD_2796.
- H2O + Phosphatidylethanolamine <-> Carboxylic acid + H+ + L-1-Lysophosphatidylethanolamine in the cytosol. Phosphatidylethanolamine 1-acylhydrolase (EC 3.1.1.32), encoded by smz:SMD_2796.
- 3-Lysolecithin + H2O <-> Glycerophosphocholine + H+ + Fatty acid in the cytosol. 2-Acyl-sn-glycero-3-phosphocholine acylhydrolase (EC 3.1.1.5), encoded by dal:Dalk_2094.
- H2O + Glycerophosphocholine -> Choline + H+ + Glycerol-3-phosphate in the cytosol. Sn-Glycero-3-Phosphocholine Glycerophosphohydrolase (EC 3.1.4.2, 3.1.4.46), encoded by buj:BurJV3_4082 or euz:DVS28_a5011.
- H2O + Lecithin <-> H+ + Choline + 1,2-diacyl-sn-glycerol 3-phosphate in the cytosol. Phosphatidylcholine phosphatidohydrolase (EC 3.1.4.4), encoded by fsi:Flexsi_0525.
- H2O + CDP-diacylglycerol <-> CMP + 2 H+ + 1,2-diacyl-sn-glycerol 3-phosphate in the cytosol. CDPdiacylglycerol phosphatidylhydrolase (EC 3.6.1.26), encoded by stes:MG068_12325.
- CTP + 1,2-diacyl-sn-glycerol 3-phosphate <-> PPi + CDP-diacylglycerol in the cytosol. CTP:phosphatidate cytidyltransferase (EC 2.7.7.41), encoded by smz:SMD_1332 or ppud:DW66_4891 or buj:BurJV3_3691.
- H2O + Phosphatidylethanolamine <-> H+ + Aminoethanol + 1,2-diacyl-sn-glycerol 3-phosphate in the cytosol. Phosphatidylethanolamine phosphatidohydrolase (EC 3.1.4.4), encoded by fsi:Flexsi_0525.
- Lecithin + H2O <-> H+ + 2-Lysolecithin + Fatty acid in the cytosol. Phosphatidylcholine 2-acylhydrolase (EC 3.1.1.4), encoded by smz:SMD_2796.
- H2O + Lecithin <-> H+ + 3-Lysolecithin + Fatty acid in the cytosol. Phosphatidylcholine 1-acylhydrolase (EC 3.1.1.32), encoded by smz:SMD_2796.
- H2O + Glycerophosphoethanolamine -> Aminoethanol + H+ + Glycerol-3-phosphate in the cytosol. Glycerophosphodiester phosphodiesterase (Glycerophosphoethanolamine) (EC 3.1.4.2, 3.1.4.46), encoded by buj:BurJV3_4082 or euz:DVS28_a5011.
- S-Adenosyl-L-methionine + Phosphatidylethanolamine <-> Phosphatidyl-N-methylethanolamine + S-Adenosyl-homocysteine + H+ in the cytosol. S-Adenosyl-L-methionine:phosphatidylethanolamine N-methyltransferase (EC 2.1.1.17), encoded by ttc:FOKN1_1624.
- Phosphatidyl-N-dimethylethanolamine + S-Adenosyl-L-methionine <-> S-Adenosyl-homocysteine + H+ + Lecithin in the cytosol. S-Adenosyl-L-Methionine:Phosphatidyl-N-Dimethylethanolamine N-Methyltransferase (EC 2.1.1.71), encoded by ttc:FOKN1_1624.
- S-Adenosyl-L-methionine + Phosphatidyl-N-methylethanolamine <-> S-Adenosyl-homocysteine + H+ + Phosphatidyl-N-dimethylethanolamine in the cytosol. Phosphatidyl-N-Methylethanolamine N-Methyltransferase (EC 2.1.1.71), encoded by ttc:FOKN1_1624.